AGORA2 Clostridioides difficile QCD 97b34: Pentose phosphate pathway
Organism: Clostridioides difficile QCD 97b34
17 reactions and 37 genes.

1. Deoxyribokinase, EC 2.7.1.15
   ATP + 2-deoxy-D-ribose → 2-deoxy-D-ribose 5-phosphate(2-) + ADP + H+  (cytosol)
   Genes: WP_009888156.1 or QAD_RS0202085

2. 2-Deoxy-D-ribose-5-phosphate acetaldehyde-lyase, EC 4.1.2.4
   2-deoxy-D-ribose 5-phosphate(2-) ⇌ Acetaldehyde + Glyceraldehyde 3-phosphate  (cytosol)
   Genes: QAD_RS0207575

3. 2-dehydro-3-deoxy-D-gluconate-6-phosphate, EC 4.1.2.14
   2-Dehydro-3-deoxy-D-gluconate 6-phosphate ⇌ Glyceraldehyde 3-phosphate + Pyruvate  (cytosol)
   Genes: 479833.4.3251_1.peg

4. Transaldolase, EC 2.2.1.2
   Glyceraldehyde 3-phosphate + Sedoheptulose 7-phosphate ⇌ D-Erythrose 4-phosphate + D-Fructose 6-phosphate  (cytosol)
   Genes: 479833.4.1899_41.peg or 479833.4.2636_41.peg

5. Sedoheptulose 1,7-bisphosphate D-glyceraldehyde-3-phosphate-lyase, EC 4.1.2.13
   Sedoheptulose 1,7-bisphosphate ⇌ Dihydroxyacetone phosphate + D-Erythrose 4-phosphate  (cytosol)
   Genes: QAD_RS0215775 or QAD_RS0202470

6. Transketolase, EC 2.2.1.1
   D-Erythrose 4-phosphate + D-xylulose 5-phosphate(2-) ⇌ D-Fructose 6-phosphate + Glyceraldehyde 3-phosphate  (cytosol)
   Genes: 479833.4.1891_43.peg or 479833.4.1892_44.peg or 479833.4.3047_43.peg or 479833.4.3048_44.peg

7. D-xylulose-5-phosphate:thiamin diphosphate glycolaldehydetransferase
   H+ + Thiamine diphosphate + D-xylulose 5-phosphate(2-) ⇌ alpha,beta-Dihydroxyethyl-ThDP + Glyceraldehyde 3-phosphate  (cytosol)
   Genes: WP_009892932.1

8. Transketolase, EC 2.2.1.1
   alpha-D-Ribose 5-phosphate + D-xylulose 5-phosphate(2-) ⇌ Glyceraldehyde 3-phosphate + Sedoheptulose 7-phosphate  (cytosol)
   Genes: 479833.4.1891_43.peg or 479833.4.1892_44.peg or 479833.4.3047_43.peg or 479833.4.3048_44.peg

9. ATPSedoheptulose 7-phosphate 1-phosphotransferase, EC 2.7.1.11
   ATP + Sedoheptulose 7-phosphate → ADP + H+ + Sedoheptulose 1,7-bisphosphate  (cytosol)
   Genes: QAD_RS0217095 or WP_009891452.1

10. 2-Deoxy-D-Ribose 1-Phosphate 1, 5-Phosphomutase Ec:5.4.2.7
   2-Deoxy-D-ribose 1-phosphate ⇌ 2-deoxy-D-ribose 5-phosphate(2-)  (cytosol)
   Genes: (WP_003438158.1 or QAD_RS0206085) or QAD_RS0211545

11. Phosphopentomutase, EC 5.4.2.-, 5.4.2.2, 5.4.2.7
   alpha-D-Ribose 1-phosphate ⇌ alpha-D-Ribose 5-phosphate  (cytosol)
   Genes: (WP_003438158.1 or QAD_RS0206085) or (pgmB [WP_003433900.1] or WP_009891494.1 or QAD_RS0215740 or QAD_RS0211255) or QAD_RS0211545

12. Phosphoribosylpyrophosphate Synthetase, EC 2.7.6.1
   ATP + alpha-D-Ribose 5-phosphate ⇌ AMP + H+ + 5-Phospho-alpha-D-ribose 1-diphosphate  (cytosol)
   Genes: KNZ77_RS17690 [WP_003421448.1] or QAD_RS0217705

13. Ribose-5-Phosphate Isomerase, EC 5.3.1.6
   alpha-D-Ribose 5-phosphate ⇌ D-ribulose 5-phosphate(2-)  (cytosol)
   Genes: rpiB [WP_003430700.1] or QAD_RS0217530 or rpiB [WP_003437841.1] or QAD_RS0211825

14. Ribulose 5-Phosphate 3-Epimerase, EC 5.1.3.1
   D-ribulose 5-phosphate(2-) ⇌ D-xylulose 5-phosphate(2-)  (cytosol)
   Genes: (QAD_RS0215595 or QAD_RS0211820 or WP_003430699.1 or rpe [WP_003431138.1] or QAD_RS0213150) or (WP_009888049.1 or QAD_RS0201680)

15. Ribokinase, EC 2.7.1.15
   ATP + D-ribose → ADP + H+ + alpha-D-Ribose 5-phosphate  (cytosol)
   Genes: WP_009888156.1 or QAD_RS0202085

16. D-Ribulokinase, EC 2.7.1.47
   ATP + D-ribulose → ADP + H+ + D-ribulose 5-phosphate(2-)  (cytosol)
   Genes: WP_009889496.1 or QAD_RS0208455

17. Xylulokinase, EC 2.7.1.17
   ATP + D-xylulose → ADP + H+ + D-xylulose 5-phosphate(2-)  (cytosol)
   Genes: QAD_RS0215345